One subsystem of Salmonella_KBase_DEMETER (hzauzqy/Exogenous-Nutrients), a genome-scale metabolic model of an organism or community that the file does not name: 8 reactions and 8 genes.

reaction | equation | compartment | EC | gene rule | PMID
8-amino-7-oxononanoate synthase | L-alanine + H+ + Pimeloyl-CoA ⇌ 8-Amino-7-oxononanoate + CO2 + CoA | cytosol | 2.3.1.47 | Salmonella_bongori_N268_08.fna_assembly.RAST.CDS.766 | -
adenosylmethionine-8-amino-7-oxononanoate transaminase | 8-Amino-7-oxononanoate + S-Adenosyl-L-methionine ⇌ S-Adenosyl-4-methylthio-2-oxobutanoate + 7,8-Diaminononanoate | cytosol | 2.6.1.62 | Salmonella_bongori_N268_08.fna_assembly.RAST.CDS.764 | -
dethiobiotin synthase | ATP + CO2 + 7,8-Diaminononanoate → ADP + Dethiobiotin + 3 H+ + phosphate | cytosol | 6.3.3.3 | Salmonella_bongori_N268_08.fna_assembly.RAST.CDS.768 or Salmonella_bongori_N268_08.fna_assembly.RAST.CDS.1531 | -
biotin-[acetyl-CoA-carboxylase] ligase, irreversible | Biotinyl-5-AMP + Diphosphate → ATP + Biotin + H+ | cytosol | - | Salmonella_bongori_N268_08.fna_assembly.RAST.CDS.4198 | -
Biotin sulfoxide reductase | d-biotin d-sulfoxide + H+ + NADH → Biotin + H2O + NAD+ | cytosol | - | Salmonella_bongori_N268_08.fna_assembly.RAST.CDS.3764 or Salmonella_bongori_N268_08.fna_assembly.RAST.CDS.3764 or Salmonella_bongori_N268_08.fna_assembly.RAST.CDS.3764 | -
Biotin sulfoxide reductase | d-biotin d-sulfoxide + H+ + NADPH → Biotin + H2O + NADP+ | cytosol | 1.-.-.- | Salmonella_bongori_N268_08.fna_assembly.RAST.CDS.3764 or Salmonella_bongori_N268_08.fna_assembly.RAST.CDS.3764 | -
Holocarboxylase Synthestase (Biotin Protein Ligase) | Apocarboxylase (Lys residue) + Biotinyl-5-AMP → AMP + Holocarboxylase (biotin covalent bound to Lys residue of apoC) + H+ | cytosol | - | Salmonella_bongori_N268_08.fna_assembly.RAST.CDS.4198 | -
biotin-carboxyl-carrier-protein:carbon-dioxide ligase (ADP-forming) | Holocarboxylase (biotin covalent bound to Lys residue of apoC) + ATP + Bicarbonate → ADP + Carboxybiotin-carboxyl-carrier protein + H+ + phosphate | cytosol | - | Salmonella_bongori_N268_08.fna_assembly.RAST.CDS.4198 and Salmonella_bongori_N268_08.fna_assembly.RAST.CDS.3492 and Salmonella_bongori_N268_08.fna_assembly.RAST.CDS.3491 | -

Subsystem: Biotin metabolism